A KEGG organism pathway
Organism: Sphingopyxis sp. 113P3 (Prokaryotes > Bacteria > Alphaproteobacteria > Sphingopyxis)
Derived from the reference map by orthology, which does not show that the pathway is active here.

Reactions:
- Anthraniloyl-CoA => 2-Amino-5-oxocyclohex-1-enecarbonyl-CoA. Anthraniloyl-CoA + Oxygen + 2 NADH + 2 H+ <=> 2-Amino-5-oxocyclohex-1-enecarbonyl-CoA + H2O + 2 NAD+ (R03998, EC 1.14.13.40). Catalysed by anthraniloyl-CoA monooxygenase: LH20_14085.
- Anthraniloyl-CoA => 2-Amino-5-oxocyclohex-1-enecarbonyl-CoA. Anthraniloyl-CoA + Oxygen + 2 NADPH + 2 H+ <=> 2-Amino-5-oxocyclohex-1-enecarbonyl-CoA + H2O + 2 NADP+ (R03999, EC 1.14.13.40). Catalysed by anthraniloyl-CoA monooxygenase: LH20_14085.
- Crotonoyl-CoA => (S)-3-Hydroxybutanoyl-CoA. (S)-3-Hydroxybutanoyl-CoA <=> Crotonoyl-CoA + H2O (R03026, EC 4.2.1.17). Catalysed by enoyl-CoA hydratase: LH20_18700.
- Thiobenzamide => Thiobenzamide S-oxide. Thiobenzamide + Oxygen + NADPH + H+ <=> Thiobenzamide S-oxide + NADP+ + H2O (R07836, EC 1.14.13.-). Catalysed by monooxygenase: LH20_02825.
- Thiobenzamide S-oxide => Thiobenzamide S,S-dioxide. Thiobenzamide S-oxide + NADPH + H+ + Oxygen <=> Thiobenzamide S,S-dioxide + NADP+ + H2O (R07837, EC 1.14.13.-). Catalysed by monooxygenase: LH20_02825.
- Benzonitrile => Benzoate. Benzonitrile + 2 H2O <=> Benzoate + Ammonia (R05591, EC 3.5.5.1). Catalysed by nitrilase: LH20_08400.
- Benzamide => Benzoate. Benzamide + H2O <=> Benzoate + Ammonia (R05590, EC 3.5.1.4). Catalysed by amidase: LH20_01525.

Name of this pathway: Aminobenzoate degradation - Sphingopyxis sp. 113P3
KEGG pathway sphp00627
Class: Metabolism > Xenobiotics biodegradation and metabolism
